Nucleotide Salvage Pathway in an organism or community that the file does not name
Subsystem of JX_bin_19_pep (JianfengLiu1/Biohydrogen_GEMs_iMeta), a genome-scale metabolic model of an organism or community that the file does not name. It holds 54 reactions and 22 genes.
The model file names no subsystems; reactions are grouped by the subsystem or pathway that their identifiers have in BiGG, VMH, KEGG or MetaCyc, so a group may be only a fragment of its pathway.

- AMP + ATP <-> 2 ADP in the cytosol. Adenylate kinase (EC 2.7.4.3), encoded by JX_bin_19_GM001072.
- AMP + GTP <-> ADP + GDP in the cytosol. Adentylate kinase (GTP) (EC 2.7.4.10, 2.7.4.4), encoded by JX_bin_19_GM001072.
- ATP -> CAMP + Diphosphate in the cytosol. Adenylate cyclase (EC 4.6.1.1), encoded by JX_bin_19_GM000965.
- CAMP + H2O -> AMP + H+ in the cytosol. 3',5'-cyclic-nucleotide phosphodiesterase (EC 3.1.4.17, 3.1.4.53), encoded by JX_bin_19_GM000700.
- Adenosine + ATP -> ADP + AMP + H+ in the cytosol. Adenosine kinase (EC 2.7.1.20, 2.7.1.74), encoded by JX_bin_19_GM001072.
- ADPribose + H2O -> AMP + 2 H+ + Alpha-D-Ribose 5-phosphate in the cytosol. ADPribose diphosphatase (EC 3.6.1.13), encoded by JX_bin_19_GM001126.
- Adenine + 5-Phospho-alpha-D-ribose 1-diphosphate -> AMP + Diphosphate in the cytosol. Adenine phosphoribosyltransferase (EC 2.4.2.7, 2.4.2.8), encoded by JX_bin_19_GM000087 or JX_bin_19_GM000122.
- ATP + H2O + H+ -> ITP + Ammonium in the cytosol. ATP amine hydrolysis (spontaneous) (EC 3.5.4.17, 3.5.4.18), spontaneous (no gene).
- AMP + ITP <-> ADP + IDP in the cytosol. Adentylate kinase (ITP), encoded by JX_bin_19_GM001072.
- H2O + ITP -> H+ + IMP + Diphosphate in the cytosol. Nucleoside triphosphate pyrophosphorylase (itp) (EC 3.6.1.-, 3.6.1.8, 3.6.1.9), encoded by JX_bin_19_GM000514.
- ATP + DCMP <-> ADP + DCDP in the cytosol. Cytidylate kinase (dCMP) (EC 2.7.4.13, 2.7.4.14, 2.7.4.25), no gene assigned.
- ATP + DAMP <-> ADP + DADP in the cytosol. Deoxyadenylate kinase (EC 2.7.4.11, 2.7.4.13, 2.7.4.3), encoded by JX_bin_19_GM001072.
- ATP + DGMP <-> ADP + DGDP in the cytosol. Deoxyguanylate kinase (dGMP:ATP) (EC 2.7.4.12, 2.7.4.13, 2.7.4.8), encoded by JX_bin_19_GM000747.
- 2 GTP -> Cyclic diguanosine monophosphate + 2 Diphosphate in the cytosol. Diguanylate cyclase, encoded by JX_bin_19_GM000168 or JX_bin_19_GM000967.
- GTP + H2O + H+ -> Ammonium + XTP in the cytosol. GTP amine hydrolysis (spontaneous), spontaneous (no gene).
- H2O + XTP -> H+ + Diphosphate + Xanthosine 5'-phosphate in the cytosol. Nucleoside triphosphate pyrophosphorylase (xtp) (EC 3.6.1.-, 3.6.1.66), encoded by JX_bin_19_GM000514.
- GTP -> 3',5'-Cyclic GMP + Diphosphate in the cytosol. Guanylate cyclase (EC 4.6.1.1, 4.6.1.2), encoded by JX_bin_19_GM000700 or JX_bin_19_GM000965.
- 3',5'-Cyclic GMP + H2O -> GMP + H+ in the cytosol. 3',5'-cyclic-nucleotide phosphodiesterase (EC 3.1.4.17, 3.1.4.35), encoded by JX_bin_19_GM000168 or JX_bin_19_GM000700.
- ATP + GMP <-> ADP + GDP in the cytosol. Guanylate kinase (GMP:ATP) (EC 2.7.4.8), encoded by JX_bin_19_GM000747.
- Guanine + 5-Phospho-alpha-D-ribose 1-diphosphate -> GMP + Diphosphate in the cytosol. Guanine phosphoribosyltransferase (EC 2.4.2.22, 2.4.2.7, 2.4.2.8), encoded by JX_bin_19_GM000087 or JX_bin_19_GM000122.
- 5-Phosphoguanylyl(3->5)guanosine + H2O -> 2 GMP + H+ in the cytosol. Linear diguanylate phosphodiesterase, no gene assigned.
- ATP + H+ + Nicotinate D-ribonucleotide <-> Deamino-NAD+ + Diphosphate in the cytosol. Nicotinate-nucleotide adenylyltransferase (EC 2.7.7.1, 2.7.7.18), encoded by JX_bin_19_GM000490.
- DCMP + H2O -> Deoxycytidine + Phosphate in the cytosol. 5'-nucleotidase (dCMP) (EC 3.1.3.5, 3.1.3.89), encoded by JX_bin_19_GM000181.
- DGMP + H2O -> Deoxyguanosine + Phosphate in the cytosol. 5'-nucleotidase (dGMP) (EC 3.1.3.5, 3.1.3.89), encoded by JX_bin_19_GM000181.
- GTP + H2O -> GDP + H+ + Phosphate in the cytosol. Nucleoside-triphosphatase (GTP) (EC 3.6.1.15, 3.6.1.5, 3.6.5.1, 3.6.5.2, 3.6.5.3, 3.6.5.4, 3.6.5.5, 3.6.5.6), encoded by JX_bin_19_GM000687 or (JX_bin_19_GM000686 and JX_bin_19_GM000687).
- H+ + Phosphoenolpyruvate + UDP -> Pyruvate + UTP in the cytosol. Pyruvate kinase(2) (EC 2.7.1.40), encoded by JX_bin_19_GM001016.
- H2O + UTP -> H+ + Diphosphate + UMP in the cytosol. Nucleoside triphosphate pyrophosphorylase (utp) (EC 3.6.1.8, 3.6.1.9), encoded by JX_bin_19_GM000292.
- ATP + UMP <-> ADP + UDP in the cytosol. UMP kinase (EC 2.7.4.14, 2.7.4.22, 2.7.4.4), encoded by JX_bin_19_GM001024.
- Reduced thioredoxin + UTP -> DUTP + H2O + Oxidized thioredoxin in the cytosol. Ribonucleoside triphosphate reductase  UTP (EC 1.17.4.2), encoded by JX_bin_19_GM000817.
- DUDP + ATP <-> ADP + DUTP in the cytosol. Nucleoside-diphosphate kinase (ATP:dUDP) (EC 2.7.4.6), no gene assigned.
- Flavodoxin (reduced) - obsolete + UTP -> DUTP + Flavodoxin (oxidized) - obsolete + H2O in the cytosol. Ribonucleoside-triphosphate reductase (UTP) (flavodoxin), encoded by JX_bin_19_GM000817.
- GDP + H+ + Phosphoenolpyruvate -> GTP + Pyruvate in the cytosol. Pyruvate kinase(3) (EC 2.7.1.40), encoded by JX_bin_19_GM001016.
- ATP + Reduced thioredoxin -> DATP + H2O + Oxidized thioredoxin in the cytosol. Ribonucleoside triphosphate reductase  ATP (EC 1.17.4.2), encoded by JX_bin_19_GM000817.
- DATP + H2O + H+ -> DITP(4-) + Ammonium in the cytosol. DATP amine hydrolysis (spontaneous), spontaneous (no gene).
- DITP(4-) + H2O -> DIMP C10H12N4O7P + H+ + Diphosphate in the cytosol. Nucleoside triphosphate pyrophosphorylase (ditp) (EC 3.6.1.-, 3.6.1.66), encoded by JX_bin_19_GM000514.
- DIMP C10H12N4O7P + H2O -> Deoxyinosine + Phosphate in the cytosol. 5'-nucleotidase (dIMP), encoded by JX_bin_19_GM000181.
- Deoxyinosine + Phosphate <-> 2-Deoxy-D-ribose 1-phosphate + Hypoxanthine in the cytosol. Purine-nucleoside phosphorylase (Deoxyinosine) (EC 2.4.2.1, 2.4.2.4), no gene assigned.
- Phosphate + Thymidine <-> 2-Deoxy-D-ribose 1-phosphate + Thymine in the cytosol. Thymidine phosphorylase (EC 2.4.2.2, 2.4.2.4), no gene assigned.
- Hypoxanthine + 5-Phospho-alpha-D-ribose 1-diphosphate -> IMP + Diphosphate in the cytosol. Hypoxanthine phosphoribosyltransferase (Hypoxanthine) (EC 2.4.2.8), encoded by JX_bin_19_GM000122.
- ATP + Flavodoxin (reduced) - obsolete -> DATP + Flavodoxin (oxidized) - obsolete + H2O in the cytosol. Ribonucleoside-triphosphate reductase (ATP) (flavodoxin), encoded by JX_bin_19_GM000817.
- GTP + Reduced thioredoxin -> DGTP + H2O + Oxidized thioredoxin in the cytosol. Ribonucleoside triphosphate reductase  GTP (EC 1.17.4.2), encoded by JX_bin_19_GM000817.
- DGTP + H2O -> Deoxyguanosine + Inorganic triphosphate in the cytosol. Nucleoside triphosphate tripolyhydrolase (EC 3.1.5.1), encoded by JX_bin_19_GM001043.
- Flavodoxin (reduced) - obsolete + GTP -> DGTP + Flavodoxin (oxidized) - obsolete + H2O in the cytosol. Ribonucleoside-triphosphate reductase (GTP) (flavodoxin), encoded by JX_bin_19_GM000817.
- 5-Phospho-alpha-D-ribose 1-diphosphate + Uracil -> Diphosphate + UMP in the cytosol. Uracil phosphoribosyltransferase (EC 2.4.2.9), encoded by JX_bin_19_GM000576.
- ATP + DUMP <-> ADP + DUDP in the cytosol. Uridylate kinase (dUMP) (EC 2.7.4.13, 2.7.4.4, 2.7.4.9), encoded by JX_bin_19_GM000183 or JX_bin_19_GM001024.
- Reduced thioredoxin + UDP -> DUDP + H2O + Oxidized thioredoxin in the cytosol. Ribonucleoside-diphosphate reductase (UDP) (EC 1.17.4.1), no gene assigned.
- ATP + DTMP <-> ADP + DTDP in the cytosol. DTMP kinase (EC 2.7.4.12, 2.7.4.13, 2.7.4.9), encoded by JX_bin_19_GM000862.
- ATP + DTDP <-> ADP + DTTP in the cytosol. Nucleoside-diphosphate kinase (ATP:dTDP) (EC 2.7.4.6), no gene assigned.
- DTTP + H2O -> DTMP + H+ + Diphosphate in the cytosol. Nucleoside triphosphate pyrophosphorylase (dttp) (EC 3.6.1.19, 3.6.1.9), encoded by JX_bin_19_GM000292.
- DTMP + H2O -> Phosphate + Thymidine in the cytosol. 5'-nucleotidase (dTMP) (EC 3.1.3.35, 3.1.3.5, 3.1.3.89), encoded by JX_bin_19_GM000181.
- CTP + H2O -> CDP + H+ + Phosphate in the cytosol. Nucleoside-triphosphatase (CTP) (EC 3.6.1.15, 3.6.1.5), encoded by JX_bin_19_GM000514.
- CDP + H+ + Phosphoenolpyruvate -> CTP + Pyruvate in the cytosol. Pyruvate kinase(4) (EC 2.7.1.40), encoded by JX_bin_19_GM001016.
- CTP + Reduced thioredoxin -> DCTP + H2O + Oxidized thioredoxin in the cytosol. Ribonucleoside triphosphate reductase  CTP (EC 1.17.4.2), encoded by JX_bin_19_GM000817.
- CTP + Flavodoxin (reduced) - obsolete -> DCTP + Flavodoxin (oxidized) - obsolete + H2O in the cytosol. Ribonucleoside-triphosphate reductase (CTP) (flavodoxin), encoded by JX_bin_19_GM000817.